Cardiolipin Biosynthesis CL(i-13:0/i-12:0/i-12:0/i-21:0) (SMP0057007, PW057928)

Organism: Homo sapiens
Category: Disease

Summary:
Cardiolipin (CL) is an important component of the inner mitochondrial membrane where it constitutes about 20% of the total lipid composition. It is essential for the optimal function of numerous enzymes that are involved in mitochondrial energy metabolism. (Wikipedia) Cardiolipin biosynthesis occurs mainly in the mitochondria, but there also exists an alternative synthesis route for CDP-diacylglycerol that takes place in the endoplasmic reticulum. This second route may supplement this pathway. All membrane-localized enzymes are coloured dark green in the image. First, dihydroxyacetone phosphate (or glycerone phosphate) from glycolysis is used by the cytosolic enzyme glycerol-3-phosphate dehydrogenase [NAD(+)] to synthesize sn-glycerol 3-phosphate. Second, the mitochondrial outer membrane enzyme glycerol-3-phosphate acyltransferase esterifies an acyl-group to the sn-1 position of sn-glycerol 3-phosphate to form 1-acyl-sn-glycerol 3-phosphate (lysophosphatidic acid or LPA). Third, the enzyme 1-acyl-sn-glycerol-3-phosphate acyltransferase converts LPA into phosphatidic acid (PA or 1,2-diacyl-sn-glycerol 3-phosphate) by esterifying an acyl-group to the sn-2 position of the glycerol backbone. PA is then transferred to the inner mitochondrial membrane to continue cardiolipin synthesis. Fourth, magnesium-dependent phosphatidate cytidylyltransferase catalyzes the conversion of PA into CDP-diacylglycerol. Fifth, CDP-diacylglycerol--glycerol-3-phosphate 3-phosphatidyltransferase synthesizes phosphatidylglycerophosphate (PGP). Sixth, phosphatidylglycerophosphatase and protein-tyrosine phosphatase dephosphorylates PGP to form phosphatidylglycerol (PG). Last, cardiolipin synthase catalyzes the synthesis of cardiolipin by transferring a phosphatidyl group from a second CDP-diacylglycerol to PG. It requires a divalent metal cation cofactor. Newly synthesized cardiolipins undergo remodeling, a process carried out by the enzyme tafazzin. A mutated tafazzin gene disrupts this post-synthetic remodeling and causes Barth syndrome (BTHS), an X-linked human disease (PMID: 16973164). BTHS patients seem to lack acyl specificity and consequently, many potential cardiolipin species can exist (PMID: 16226238).

Proteins:
Phosphatidate cytidylyltransferase 2 (CDS2, O95674); Cardiolipin synthase (CRLS1, Q9UJA2); CDP-diacylglycerol--glycerol-3-phosphate 3-phosphatidyltransferase, mitochondrial (PGS1, Q32NB8); Glycerol-3-phosphate acyltransferase 1, mitochondrial (GPAM, Q9HCL2); Glycerol-3-phosphate dehydrogenase [NAD(+)], cytoplasmic (GPD1, P21695); Phosphatidylglycerophosphatase and protein-tyrosine phosphatase 1 (PTPMT1, Q8WUK0); 1-acyl-sn-glycerol-3-phosphate acyltransferase epsilon (AGPAT5, Q9NUQ2)

Metabolites:
CDP-DG(i-12:0/i-21:0); CDP-DG(i-13:0/i-12:0); CL(i-13:0/i-12:0/i-12:0/i-21:0); Coenzyme A; Cytidine monophosphate; Cytidine triphosphate; Dihydroxyacetone phosphate; Glycerol 3-phosphate; Hydrogen Ion; Isododecanoyl-CoA; Isotridecanoyl-CoA; LPA(i-13:0/0:0); NAD; NADH; PA(i-13:0/i-12:0); PG(i-13:0/i-12:0); PGP(i-13:0/i-12:0); Phosphate; Pyrophosphate; Water

Reactions and transport:
1. NADH + Dihydroxyacetone phosphate + Hydrogen Ion => NAD + Glycerol 3-phosphate; catalysed by Glycerol-3-phosphate dehydrogenase [NAD(+)], cytoplasmic (GPD1)
2. Isotridecanoyl-CoA + Glycerol 3-phosphate => Coenzyme A + LPA(i-13:0/0:0); catalysed by Glycerol-3-phosphate acyltransferase 1, mitochondrial (GPAM)
3. LPA(i-13:0/0:0) + Isododecanoyl-CoA => Coenzyme A + PA(i-13:0/i-12:0); catalysed by 1-acyl-sn-glycerol-3-phosphate acyltransferase epsilon (AGPAT5)
4. Cytidine triphosphate + PA(i-13:0/i-12:0) => CDP-DG(i-13:0/i-12:0) + Pyrophosphate; catalysed by Phosphatidate cytidylyltransferase 2 (CDS2); EC 2.7.7.41
5. CDP-DG(i-13:0/i-12:0) + Glycerol 3-phosphate => Cytidine monophosphate + PGP(i-13:0/i-12:0); catalysed by CDP-diacylglycerol--glycerol-3-phosphate 3-phosphatidyltransferase, mitochondrial (PGS1); EC 2.7.8.5
6. Water + PGP(i-13:0/i-12:0) => PG(i-13:0/i-12:0) + Phosphate; catalysed by Phosphatidylglycerophosphatase and protein-tyrosine phosphatase 1 (PTPMT1)
7. CDP-DG(i-12:0/i-21:0) + PG(i-13:0/i-12:0) => Cytidine monophosphate + CL(i-13:0/i-12:0/i-12:0/i-21:0); catalysed by Cardiolipin synthase (CRLS1)

Linked pathways:
Glycolysis via Dihydroxyacetone phosphate

References:
PMID 16678169, PMID 21173190, PMID 22409430, PMID 18238778, PMID 16460752, PMID 24549054, PMID 7772607, PMID 14702039, PMID 17974005